Isoquinoline alkaloid biosynthesis in Enterobacter cloacae (strain SCF1)
Subsystem of Path2Models BMID000000141500, a genome-scale metabolic model of Enterobacter cloacae (strain SCF1). It holds 3 reactions and 5 genes.
The model assigns no subsystems; reactions are grouped by the KEGG pathway of their KEGG reaction, so a group may be only a fragment of its pathway. Arrows are two-way because the pipeline did not curate directions.

1. L-tyrosine:2-oxoglutarate aminotransferase, EC 2.6.1.1, 2.6.1.5, 2.6.1.57, 2.6.1.9
   2-oxoglutarate + L-tyrosine zwitterion <=> 3-(4-hydroxyphenyl)pyruvate + L-glutamate  (intracellular)
   Genes: Entcl_2857 or Entcl_1672 or Entcl_4116 or MetaCyc_GH9V_4197_MONOMER

2. L-Tyrosine:oxygen oxidoreductase (deaminating), EC 1.4.3.2
   H(+) + H2O + dioxygen + L-tyrosine zwitterion <=> H(+) + NH4(+) + 3-(4-hydroxyphenyl)pyruvate + hydrogen peroxide  (intracellular)
   Genes: Entcl_1672 or Entcl_2857 or Entcl_4116

3. 4-(2-Aminoethyl)-1,2-benzenediol:oxygen oxidoreductase(deaminating)(flavin-containing), EC 1.4.3.21, 1.4.3.4, 1.4.3.6, 1.4.9.2
   H2O + dopamine + dioxygen <=> 3,4-dihydroxyphenylacetaldehyde + NH4(+) + hydrogen peroxide  (intracellular)
   Genes: Entcl_2424